E. coli iJR904 (bioasp/meneco-pp): Transport, Outer Membrane
Organism: an organism or community that the file does not name
25 reactions.
The model file names no subsystems; reactions are grouped by the subsystem or pathway that their identifiers have in BiGG, VMH, KEGG or MetaCyc, so a group may be only a fragment of its pathway.

reaction | equation | compartment | EC | gene rule | PMID
1,4-alpha-D-glucan transport via diffusion (extracellular to periplasm) irreversible | 1,4-alpha-D-glucan [extraorganism] → 1,4-alpha-D-glucan [periplasm] | several | 2.4.1.161 | - | -
N-acetylneuraminate transport via diffusion (extracellular to periplasm) | N-Acetylneuraminate [extraorganism] ⇌ N-Acetylneuraminate [periplasm] | several | - | - | -
Adenosylcobalimin transport via ton system (extermal) | Adenosylcobalamin [extraorganism] + H+ [periplasm] → H+ [cytosol] + Adenosylcobalamin [periplasm] | several | - | - | -
Aerobactin secretion (to extracellular) | Aerobactin minus Fe3 [periplasm] + H+ [periplasm] → H+ [cytosol] + Aerobactin minus Fe3 [extraorganism] | several | - | - | -
Aerobactin transport via ton system (extracellular) | arbtn-fe3 [extraorganism] + H+ [periplasm] → H+ [cytosol] + arbtn-fe3 [periplasm] | several | - | - | -
Cob(1)alamin transport via ton system (extermal) | Cob(I)alamin [extraorganism] + H+ [periplasm] → Cob(I)alamin [periplasm] + H+ [cytosol] | several | - | - | -
Coprogen transport via ton system (extracellular) | Coprogen [extraorganism] + H+ [periplasm] → H+ [cytosol] + Coprogen [periplasm] | several | - | - | -
Deoxyadenosine transport via diffusion (extracellular to periplasm) | dad-2 [extraorganism] ⇌ dad-2 [periplasm] | several | - | - | -
Deoxycytidine transport via diffusion (extracellular to periplasm) | Deoxycytidine [extraorganism] ⇌ Deoxycytidine [periplasm] | several | - | - | -
Deoxyuridine transport via diffusion (extracellular to periplasm) | Deoxyuridine [extraorganism] ⇌ Deoxyuridine [periplasm] | several | - | - | -
Ferrichrome transport via ton system (extracellular) | Ferrichrome [extraorganism] + H+ [periplasm] → H+ [cytosol] + Ferrichrome [periplasm] | several | - | - | -
Fe-enterobactin transport via ton system (extracellular) | Fe-enterobactin [extraorganism] + H+ [periplasm] → H+ [cytosol] + Fe-enterobactin [periplasm] | several | - | - | -
Guanine transport via diffusion (extracellular to periplasm) | Guanine [extraorganism] ⇌ Guanine [periplasm] | several | - | - | -
Hexadecanoate transport via facilitated irreversible diffusion (extracellular to periplasm) | Hexadecanoate (n-C16:0) [extraorganism] → Hexadecanoate (n-C16:0) [periplasm] | several | - | - | -
Hexadecenoate transport via facilitated irreversible diffusion (extracellular to periplasm) | Hexadecenoate (n-C16:1) [extraorganism] → Hexadecenoate (n-C16:1) [periplasm] | several | - | - | -
Inosine transport via diffusion (extracellular to periplasm) | Inosine [extraorganism] ⇌ Inosine [periplasm] | several | - | - | -
KDO(2)-lipid IV A transport via vector (periplasm to extracellular) | KDO(2)-lipid IV(A) [periplasm] → KDO(2)-lipid IV(A) [extraorganism] | several | - | - | -
Maltohexaose transport via diffusion (extracellular to periplasm) irreversible | Maltohexaose [extraorganism] → Maltohexaose [periplasm] | several | - | - | -
MaltopentaoseMaltotriose transport via diffusion (extracellular to periplasm) irreversible | Maltopentaose [extraorganism] → Maltopentaose [periplasm] | several | - | - | -
Maltotriose transport via diffusion (extracellular to periplasm) irreversible | Maltotriose C18H32O16 [extraorganism] → Maltotriose C18H32O16 [periplasm] | several | - | - | -
MaltoseMaltotriose transport via diffusion (extracellular to periplasm) irreversible | Maltose C12H22O11 [extraorganism] → Maltose C12H22O11 [periplasm] | several | - | - | -
Octadecanoate transport via facilitated irreversible diffusion (extracellular to periplasm) | Octadecanoate (n-C18:0) [extraorganism] → Octadecanoate (n-C18:0) [periplasm] | several | - | - | -
Octadecenoate (n-C18:1) transport via facilitated irreversible diffusion (extracellular to periplasm) | Octadecenoate (n-C18:1) [extraorganism] → Octadecenoate (n-C18:1) [periplasm] | several | - | - | -
Tetradecanoate transport via facilitated irreversible diffusion (extracellular to periplasm) | Tetradecanoate (n-C14:0) [extraorganism] → Tetradecanoate (n-C14:0) [periplasm] | several | - | - | -
Uridine transport via diffusion (extracellular to periplasm) | Uridine [extraorganism] ⇌ Uridine [periplasm] | several | - | - | -